One subsystem of model_ppu4 (SystemsBioinformatics/pub-data), a genome-scale metabolic model of Pseudomonas putida KT2440: 7 reactions and 12 genes.

1. R00025 (Ethylnitronate+Oxygen+ReducedFMN<=>Acetaldehyde+Nitrite+FMN+H2O)
   Reduced FMN + Ethylnitronate + Oxygen ⇌ Acetaldehyde + H2O + FMN + Nitrite  (C 00001)
   Genes: PP_3827
   KEGG R00025

2. R00789 (Ammonia+3NADP++2H2O<=>Nitrite+3NADPH+3H+)
   Ammonia + 2 H2O + 3 NADP+ ⇌ 3 H+ + 3 NADPH + Nitrite  (C 00001)
   Genes: PP_1706
   KEGG R00789

3. R00787 (Ammonia+3NAD++2H2O<=>Nitrite+3NADH+3H+)
   Ammonia + 3 NAD+ + 2 H2O ⇌ 3 H+ + 3 NADH + Nitrite  (C 00001)
   Genes: PP_1706
   KEGG R00787

4. R10092 (HCO3-+H+<=>CO2+H2O)
   HCO3- + H+ ⇌ CO2 + H2O  (C 00001)
   Genes: PP_3392 or PP_1164 or PP_3493 or PP_2502 or PP_3170 or PP_3811
   KEGG R10092

5. R00248 (L-Glutamate+NADP++H2O<=>2-Oxoglutarate+Ammonia+NADPH+H+)
   L-Glutamate + H2O + NADP+ ⇌ Ammonia + 2-Oxoglutarate + H+ + NADPH  (C 00001)
   Genes: PP_0269 or PP_1374 or PP_0675 or PP_5075
   KEGG R00248

6. R00114 (2L-Glutamate+NADP+<=>L-Glutamine+2-Oxoglutarate+NADPH+H+)
   2 L-Glutamate + NADP+ ⇌ 2-Oxoglutarate + L-Glutamine + H+ + NADPH  (C 00001)
   Genes: PP_0269 or PP_1374 or PP_5075
   KEGG R00114

7. R07316 (Carbamate<=>Ammonia+CO2)
   Carbamate ⇌ Ammonia + CO2  (C 00001)
   KEGG R07316

Genes: PP_3827, PP_1706, PP_3392, PP_1164, PP_3493, PP_2502, PP_3170, PP_3811, PP_0269, PP_1374, PP_0675, PP_5075

Subsystem: Nitrogen metabolism